Organism: Mus musculus
Category: Metabolite Pathway / Metabolic

Description:
A triglyceride (TG, triacylglycerol, TAG, or triacylglyceride) is an ester derived from glycerol and three fatty acids. Triglycerides are the main constituents of body fat in humans and other animals, as well as vegetable fat. They are also present in the blood to enable the bidirectional transference of adipose fat and blood glucose from the liver, and are a major component of human skin oils (Wikipedia). De novo biosynthesis of triglycerides is also known as the phosphatidic acid pathway, and it is mainly associated with the liver and adipose tissue. All membrane-localized enzymes are coloured dark green in the image. First, dihydroxyacetone phosphate (or glycerone phosphate) from glycolysis is used by the cytosolic enzyme glycerol-3-phosphate dehydrogenase [NAD(+)] to synthesize sn-glycerol 3-phosphate. Second, the mitochondrial outer membrane enzyme glycerol-3-phosphate acyltransferase esterifies an acyl-group to the sn-1 position of sn-glycerol 3-phosphate to form 1-acyl-sn-glycerol 3-phosphate (lysophosphatidic acid or LPA). The next three steps are localized to the endoplasmic reticulum membrane. The enzyme 1-acyl-sn-glycerol-3-phosphate acyltransferase converts LPA into phosphatidic acid (1,2-diacyl-sn-glycerol 3-phosphate) by esterifying an acyl-group to the sn-2 position of the glycerol backbone. Next, magnesium-dependent phosphatidate phosphatase catalyzes the conversion of phosphatidic acid into diacylglycerol. Last, the enzyme diacylglycerol O-acyltransferase synthesizes triacylglycerol from diacylglycerol and a fatty acyl-CoA.

Proteins:
Diacylglycerol O-acyltransferase 1 (Dgat1, Q9Z2A7); Glycerol-3-phosphate acyltransferase 1, mitochondrial (Gpam, Q61586); Phosphatidate phosphatase LPIN1 (Lpin1, Q91ZP3); 1-acyl-sn-glycerol-3-phosphate acyltransferase beta (Agpat2, Q8K3K7); Glycerol-3-phosphate dehydrogenase [NAD(+)], cytoplasmic (Gpd1, P13707)

Metabolites:
Coenzyme A; DG(14:1(9Z)/16:0/0:0); Dihydroxyacetone phosphate; Glycerol 3-phosphate; Hydrogen Ion; LPA(14:1(9Z)/0:0); Myristoleoyl-CoA; NAD; NADH; PA(14:1(9Z)/16:0); Palmityl-CoA; Phosphate; Stearoyl-CoA; TG(14:1(9Z)/16:0/18:0); Water

Reactions and transport:
1. NADH + Dihydroxyacetone phosphate + Hydrogen Ion => NAD + Glycerol 3-phosphate; catalysed by Glycerol-3-phosphate dehydrogenase [NAD(+)], cytoplasmic (Gpd1)
2. Myristoleoyl-CoA + Glycerol 3-phosphate => Coenzyme A + LPA(14:1(9Z)/0:0); catalysed by Glycerol-3-phosphate acyltransferase 1, mitochondrial (Gpam)
3. Transport: LPA(14:1(9Z)/0:0) [Mitochondrial Outer Membrane] => LPA(14:1(9Z)/0:0) [Endoplasmic Reticulum Membrane]
4. Palmityl-CoA + LPA(14:1(9Z)/0:0) => Coenzyme A + PA(14:1(9Z)/16:0); catalysed by 1-acyl-sn-glycerol-3-phosphate acyltransferase beta (Agpat2)
5. Water + PA(14:1(9Z)/16:0) => Phosphate + DG(14:1(9Z)/16:0/0:0); catalysed by Phosphatidate phosphatase LPIN1 (Lpin1)
6. Stearoyl-CoA + DG(14:1(9Z)/16:0/0:0) => TG(14:1(9Z)/16:0/18:0) + Coenzyme A; catalysed by Diacylglycerol O-acyltransferase 1 (Dgat1)

Linked pathways:
Glycolysis via Dihydroxyacetone phosphate

References:
PMID 8944226, PMID 3027100, PMID 3755721, PMID 3015943, PMID 11792863, PMID 11138012, PMID 16141072

Pathway: De Novo Triacylglycerol Biosynthesis TG(14:1(9Z)/16:0/18:0) (SMP0064394, PW065404)